Pathway: Mismatch repair - Limnohabitans sp. DCL3
KEGG pathway lik03430
Organism: Limnohabitans sp. DCL3 (Prokaryotes > Bacteria > Betaproteobacteria > Limnohabitans)
Projected from a reference pathway through KEGG orthologs, so not all of it need apply to this organism.
Only part of this genome's gene assignments is listed here.
Class: Genetic Information Processing > Replication and repair

Genes
dnaN (ACHEXK_00010): DNA polymerase III subunit beta [K02338; EC 2.7.7.7]
